1-Acyl-sn-glycero-3-phosphoethanolamine (N-C18:0) metabolism (SMP0684713)

Organism: Bacteroides finegoldii
Category: Metabolite Pathway / Metabolic
Propagated by homology from SMP0653491

Description:
The metabolism of 1-Acyl-sn-glycero-3-phosphoethanolamine compounds represents a tightly coordinated sequence of biosynthetic and degradative processes that connect lipid metabolism with central carbon pathways such as glycolysis. The pathway typically begins with the formation of glycerol 3-phosphate, generated through the NADPH-dependent reduction of dihydroxyacetone phosphate (DHAP) by glycerol-3-phosphate dehydrogenase, linking the lipid pathway to glycolytic intermediates. This glycerol 3-phosphate then serves as a foundational scaffold for phospholipid biosynthesis. In the first acylation step, glycerol-3-phosphate acyltransferase transfers an acyl group from a corresponding acyl-CoA (such as lauroyl-, myristoyl-, or palmitoyl-CoA) to the sn-1 position, producing a lysophosphatidic acid (LysoPA) species. A second acyl chain, typically unsaturated, is added at the sn-2 position by 1-acylglycerol-3-phosphate O-acyltransferase, forming a fully acylated phosphatidic acid (PA). This PA is then activated by CDP-diglyceride synthetase using cytidine triphosphate (CTP) to yield CDP-diacylglycerol (CDP-DG), a key intermediate in the biosynthesis of phospholipids. Through the action of phosphatidylserine synthase, L-serine is incorporated to form phosphatidylserine (PS), which is subsequently decarboxylated by phosphatidylserine decarboxylase to produce phosphatidylethanolamine (PE). This PE can then undergo N-acylation of its ethanolamine headgroup, catalyzed by phospholipase A1, which transfers an additional acyl group (often saturated) from an acyl-CoA to form 1-Acyl-sn-glycero-3-phosphoethanolamine (N-acyl-PE). At this point, the N-acyl-PE molecule may function as a membrane-associated signaling or structural lipid. However, it can also be routed back into central metabolism. Glycerophosphoryl diester phosphodiesterase hydrolyzes the compound to yield 1-acyl-sn-glycerol 3-phosphate, ethanolamine, and a proton. The liberated ethanolamine is further catabolized by ethanolamine ammonia-lyase, which converts it into acetaldehyde and ammonia. Acetaldehyde is then oxidized by acetaldehyde dehydrogenase in the presence of NAD⁺ and Coenzyme A to form acetyl-CoA, a core metabolic intermediate that feeds directly into the TCA cycle or glycolysis via the acetyl-CoA.